Purine catabolism in Escherichia coli KTE139
Subsystem of AGORA2 Escherichia coli KTE139, a genome-scale metabolic model of Escherichia coli KTE139, version 2.01. It holds 17 reactions and 26 genes.

1. 5aizc decarboxylase, EC 4.1.1.21
   5-amino-1-(5-phospho-D-ribosyl)imidazole-4-carboxylate + proton -> 5-amino-1-(5-phospho-D-ribosyl)imidazole + Carbon dioxide  (cytosol)
   Genes: (WK3_RS19400 and WK3_RS19395) or WK3_RS19400 or WK3_RS19395

2. 5-Hydroxyisourate amidohydrolase
   5-Hydroxyisourate + Water <-> 5-Hydroxy-2-oxo-4-ureido-2,5-dihydro-1H-imidazole-5-carboxylate + proton  (cytosol)
   Genes: WK3_RS16940 or WP_000126542.1

3. Adenosine Deaminase, EC 3.5.4.4
   Adenosine + Water + proton -> Inosine + Ammonium  (cytosol)
   Genes: WP_000567530.1 or WK3_RS14565

4. Purine-Nucleoside Phosphorylase (Inosine), EC 2.4.2.1, 2.4.2.15
   Inosine + hydrogenphosphate <-> Hypoxanthine + alpha-D-Ribose 1-phosphate  (cytosol)
   Genes: WK3_RS22245 or WK3_RS10645 or (WP_000224877.1 or WP_000283881.1)

5. Purine-Nucleoside Phosphorylase (Deoxyinosine), EC 2.4.2.1, 2.4.2.4
   Deoxyinosine + hydrogenphosphate <-> 2-Deoxy-D-ribose 1-phosphate + Hypoxanthine  (cytosol)
   Genes: WK3_RS22245 or WK3_RS10645 or (WP_000224877.1 or WP_000283881.1)

6. Purine-Nucleoside Phosphorylase (Deoxyadenosine), EC 2.4.2.1
   2-deoxyadenosine + hydrogenphosphate <-> 2-Deoxy-D-ribose 1-phosphate + Adenine  (cytosol)
   Genes: WK3_RS22245 or WK3_RS10645 or (WP_000224877.1 or WP_000283881.1)

7. Purine-Nucleoside Phosphorylase (Deoxyguanosine), EC 2.4.2.1, 2.4.2.4
   Deoxyguanosine + hydrogenphosphate <-> 2-Deoxy-D-ribose 1-phosphate + Guanine  (cytosol)
   Genes: WK3_RS22245 or WK3_RS10645 or (WP_000283881.1 or WP_000224877.1)

8. Guanine Deaminase, EC 3.5.4.3
   Guanine + Water + proton -> Ammonium + Xanthine  (cytosol)
   Genes: (WP_001296347.1 or WK3_RS08630) or (WP_000567530.1 or WK3_RS14565)

9. Xanthine phosphoribosyltransferase, reversible, EC 2.4.2.22, 2.4.2.8
   Diphosphate + Xanthosine 5-phosphate <-> 5-Phospho-alpha-D-ribose 1-diphosphate + Xanthine  (cytosol)
   Genes: WK3_RS21510 or WK3_RS20880 or WP_001291991.1

10. Xanthine:NAD+ Oxidoreductase, EC 1.17.1.4
   Water + Nicotinamide adenine dinucleotide + Xanthine -> proton + Nicotinamide adenine dinucleotide - reduced + Urate  (cytosol)
   Genes: WK3_RS08705 and WK3_RS08710 and WK3_RS08715

11. Purine-Nucleoside Phosphorylase (Guanosine), EC 2.4.2.1, 2.4.2.15
   Guanosine + hydrogenphosphate <-> Guanine + alpha-D-Ribose 1-phosphate  (cytosol)
   Genes: WK3_RS22245 or WK3_RS10645 or (WP_000283881.1 or WP_000224877.1)

12. Purine nucleoside:orthophosphate ribosyltransferase
   Nebularine + hydrogenphosphate <-> Purine + alpha-D-Ribose 1-phosphate  (cytosol)
   Genes: WP_000283881.1 or WP_000224877.1

13. adenosine hydrolase, EC 3.2.2.8
   Adenosine + Water -> Adenine + D-ribose  (cytosol)
   Genes: WK3_RS22010 or WK3_RS11730

14. allantoinase, EC 3.5.2.5
   Allantoin + Water -> allantoate + proton  (cytosol)
   Genes: WK3_RS19715

15. 5-Nucleotidase (IMP), EC 3.1.3.5, 3.1.3.99
   Water + IMP -> Inosine + hydrogenphosphate  (cytosol)
   Genes: WK3_RS03000 or WK3_RS19880

16. ureidoglycolate dehydrogenase, EC 1.1.1.154
   Nicotinamide adenine dinucleotide + (-)-Ureidoglycolate -> proton + Nicotinamide adenine dinucleotide - reduced + Oxalureate  (cytosol)
   Genes: (WP_000703882.1 or WK3_RS19690 or WP_000214542.1) or (WP_000703882.1 or WK3_RS19690 or WP_000214542.1)

17. (S)-urdglyc[c]:nad[c]P+ oxidoreductase, EC 1.1.1.154
   Nicotinamide adenine dinucleotide phosphate + (-)-Ureidoglycolate <-> proton + Nicotinamide adenine dinucleotide phosphate - reduced + Oxalureate  (cytosol)
   Genes: (WP_000703882.1 or WK3_RS19690 or WP_000214542.1) or (WP_000703882.1 or WK3_RS19690 or WP_000214542.1)

Genes: WK3_RS19400, WK3_RS19395, WK3_RS16940, WP_000126542.1, WP_000567530.1, WK3_RS14565, WK3_RS22010, WK3_RS11730, WK3_RS19715, WP_001296347.1, WK3_RS08630, WK3_RS03000, WK3_RS19880, WP_000283881.1, WP_000224877.1, WK3_RS22245, WK3_RS10645, WP_000703882.1, WK3_RS19690, WP_000214542.1, WK3_RS21510, WK3_RS20880, WP_001291991.1, WK3_RS08705, WK3_RS08710, WK3_RS08715